One subsystem of SRR9220590.asm1 (Gibbons-Lab/2021_microbiome_course_data), a genome-scale metabolic model of an organism or community that the file does not name: 13 reactions and 7 genes.
The model file names no subsystems; reactions are grouped by the subsystem or pathway that their identifiers have in BiGG, VMH, KEGG or MetaCyc, so a group may be only a fragment of its pathway.

- N-Acetyl-D-mannosamine + H2O + Phosphoenolpyruvate ⇌ N-Acetylneuraminate + Phosphate in the cytosol. N-Acetylneuraminate pyruvate-lyase (EC 2.5.1.56), no gene assigned. Rhea 19273, 19274; KEGG R01804; MetaNetX MNXR95297.
- H2O + Two linked disacharide pentapeptide and tripeptide murein units (uncrosslinked, middle of chain) → D-Alanine + Two linked disacharide tetrapeptide and tripeptide murein units (uncrosslinked, middle of chain) in the periplasm. Murein D,D-carboxypeptidase (murein5p3p) (periplasm) (EC 3.4.16.4), encoded by k141_39_202. MetaNetX MNXR143209.
- H2O + Two linked disacharide tetrapeptide and tripeptide murein units (uncrosslinked, middle of chain) → D-Alanine + Two linked disacharide tripeptide murein units (uncrosslinked, middle of chain) in the periplasm. Murein L,D-carboxypeptidase (murein4p3p) (periplasm) (EC 3.4.17.13), no gene assigned. MetaNetX MNXR143240.
- 2 Undecaprenyl-diphospho-N-acetylmuramoyl-(N-acetylglucosamine)-L-ala-D-glu-meso-2,6-diaminopimeloyl-D-ala-D-ala [cytosol] → 2 H+ [cytosol] + Two linked disacharide pentapeptide murein units (uncrosslinked, middle of chain) [periplasm] + 2 Undecaprenyl diphosphate [cytosol]. Murein polymerizing transglycosylase, encoded by k141_39_212 or k141_42_35 or k141_86_105 or (k141_42_35 and k141_86_105). MetaNetX MNXR143249.
- Two linked disacharide pentapeptide murein units (uncrosslinked, middle of chain) → D-Alanine + Two disacharide linked murein units, pentapeptide crosslinked tetrapeptide (A2pm->D-ala) (middle of chain) in the periplasm. Murein crosslinking transpeptidase 1A:(A2pm->D-ala) (periplasm), encoded by k141_16_27 or k141_39_212 or k141_42_35 or k141_86_108 or k141_86_109 or (k141_16_27 and k141_42_35 and k141_86_109). MetaNetX MNXR101426.
- H2O + Two disacharide linked murein units, pentapeptide crosslinked tetrapeptide (A2pm->D-ala) (middle of chain) → D-Alanine + Two disacharide linked murein units, tetrapeptide corsslinked tetrapeptide (A2pm->D-ala) (middle of chain) in the periplasm. Murein D,D-carboxypeptidase (murein5px4p) (periplasm) (EC 3.4.16.4), encoded by k141_39_202. MetaNetX MNXR143206.
- Two linked disacharide pentapeptide murein units (uncrosslinked, middle of chain) → D-Alanyl-D-alanine + Two disacharide linked murein units, pentapeptide corsslinked tripeptide (A2pm->A2pm) (middle of chain) in the periplasm. Murein crosslinking transpeptidase 1B:(A2pm->A2pm) (periplasm), encoded by k141_39_212 or k141_42_35 or k141_86_108. MetaNetX MNXR143204.
- H2O + Two linked disacharide pentapeptide murein units (uncrosslinked, middle of chain) → D-Alanine + Two linked disacharide pentapeptide and tetrapeptide murein units (uncrosslinked, middle of chain) in the periplasm. Murein D,D-carboxypeptidase (murein5p5p) (periplasm) (EC 3.4.16.4), encoded by k141_39_202. MetaNetX MNXR101431.
- H2O + Two linked disacharide pentapeptide and tetrapeptide murein units (uncrosslinked, middle of chain) → D-Alanine + Two linked disacharide tetrapeptide murein units (uncrosslinked, middle of chain) in the periplasm. Murein D,D-carboxypeptidase (murein5p4p) (periplasm) (EC 3.4.16.4), encoded by k141_39_202. MetaNetX MNXR143208.
- H2O + Two linked disacharide tetrapeptide murein units (uncrosslinked, middle of chain) → D-Alanine + Two linked disacharide tetrapeptide and tripeptide murein units (uncrosslinked, middle of chain) in the periplasm. Murein L,D-carboxypeptidase (murein4p4p) (periplasm) (EC 3.4.17.13), no gene assigned. MetaNetX MNXR143238.
- Two linked disacharide pentapeptide murein units (uncrosslinked, middle of chain) [periplasm] + Undecaprenyl-diphospho-N-acetylmuramoyl-(N-acetylglucosamine)-L-ala-D-glu-meso-2,6-diaminopimeloyl-D-ala-D-ala [cytosol] → H+ [cytosol] + Three linked disacharide pentapeptide murein units (uncrosslinked, middle of chain) [periplasm] + Undecaprenyl diphosphate [cytosol]. Murein polymerizing transglycosylase 2 (three linked units), encoded by k141_42_35 or k141_86_105 or (k141_42_35 and k141_86_105). MetaNetX MNXR143250.
- Three linked disacharide pentapeptide murein units (uncrosslinked, middle of chain) → 2 D-Alanine + Three disacharide linked murein units (pentapeptide crosslinked tetrapeptide (A2pm->D-ala) tetrapeptide corsslinked tetrapeptide (A2pm->D-ala)) (middle of chain) in the periplasm. Murein crosslinking transpeptidase 1A:(A2pm->D-ala) (periplasm), encoded by k141_16_27 or k141_39_212 or k141_42_35 or k141_86_108 or k141_86_109 or (k141_16_27 and k141_42_35 and k141_86_109). MetaNetX MNXR143205.
- H2O + Three disacharide linked murein units (pentapeptide crosslinked tetrapeptide (A2pm->D-ala) tetrapeptide corsslinked tetrapeptide (A2pm->D-ala)) (middle of chain) → D-Alanine + Three disacharide linked murein units (tetrapeptide crosslinked tetrapeptide (A2pm->D-ala) & tetrapeptide corsslinked tetrapeptide (A2pm->D-ala)) (middle of chain) in the periplasm. Murein D,D-carboxypeptidase (murein5px4px4p) (periplasm) (EC 3.4.16.4), encoded by k141_39_202. MetaNetX MNXR143207.

Genes: k141_16_27, k141_39_212, k141_42_35, k141_86_108, k141_86_109, k141_39_202, k141_86_105

Subsystem: Murein Biosynthesis